A KEGG organism pathway
Organism: Microbulbifer hydrolyticus (Prokaryotes > Bacteria > other Gammaproteobacteria > Microbulbifer) (part 2 of 2)
Derived from the reference map by orthology, which does not show that the pathway is active here.

Reaction sequence 13:
Step 2: gamma-L-Glutamyl-L-cysteine => Glutathione. ATP + gamma-L-Glutamyl-L-cysteine + Glycine <=> ADP + Orthophosphate + Glutathione (R00497, EC 6.3.2.3). Catalysed by glutathione synthase: gshB (GTQ55_16650).

Reaction sequence 14 (genes listed for only part of it):
Step 1: GTP => 2,5-Diamino-6-(5-phospho-D-ribosylamino)pyrimidin-4(3H)-one. GTP + 4 H2O <=> Formate + 2,5-Diamino-6-(5-phospho-D-ribosylamino)pyrimidin-4(3H)-one + 2 Orthophosphate (R00425, EC 3.5.4.25). Catalysed by GTP cyclohydrolase II: ribA (GTQ55_03580); 3,4-dihydroxy 2-butanone 4-phosphate synthase / GTP cyclohydrolase II: ribB (GTQ55_03550).
Step 2: 2,5-Diamino-6-(5-phospho-D-ribosylamino)pyrimidin-4(3H)-one => 5-Amino-6-(5'-phosphoribosylamino)uracil. 2,5-Diamino-6-(5-phospho-D-ribosylamino)pyrimidin-4(3H)-one + H2O <=> 5-Amino-6-(5'-phosphoribosylamino)uracil + Ammonia (R03459, EC 3.5.4.26). Catalysed by diaminohydroxyphosphoribosylaminopyrimidine deaminase / 5-amino-6-(5-phosphoribosylamino)uracil reductase: ribD (GTQ55_03540).
Step 3: 5-Amino-6-(5'-phosphoribosylamino)uracil => 5-Amino-6-(5'-phospho-D-ribitylamino)uracil. 5-Amino-6-(5'-phospho-D-ribitylamino)uracil + NADP+ <=> 5-Amino-6-(5'-phosphoribosylamino)uracil + NADPH + H+ (R03458, EC 1.1.1.193). Catalysed by diaminohydroxyphosphoribosylaminopyrimidine deaminase / 5-amino-6-(5-phosphoribosylamino)uracil reductase: ribD.
Step 4: 5-Amino-6-(5'-phospho-D-ribitylamino)uracil => 5-Amino-6-(1-D-ribitylamino)uracil. Reaction R07280. No gene is listed for this step.
Step 5: New starting compound: D-Ribulose 5-phosphate => L-3,4-Dihydroxybutan-2-one 4-phosphate. D-Ribulose 5-phosphate <=> L-3,4-Dihydroxybutan-2-one 4-phosphate + Formate (R07281, EC 4.1.99.12). Catalysed by 3,4-dihydroxy 2-butanone 4-phosphate synthase / GTP cyclohydrolase II: ribB.
Step 6: 5-Amino-6-(1-D-ribitylamino)uracil + L-3,4-Dihydroxybutan-2-one 4-phosphate => 6,7-Dimethyl-8-(D-ribityl)lumazine. 5-Amino-6-(1-D-ribitylamino)uracil + L-3,4-Dihydroxybutan-2-one 4-phosphate <=> 6,7-Dimethyl-8-(D-ribityl)lumazine + 2 H2O + Orthophosphate (R04457, EC 2.5.1.78). Catalysed by 6,7-dimethyl-8-ribityllumazine synthase: ribE (GTQ55_03555).
Step 7: 6,7-Dimethyl-8-(D-ribityl)lumazine => Riboflavin. 2 6,7-Dimethyl-8-(D-ribityl)lumazine <=> Riboflavin + 5-Amino-6-(1-D-ribitylamino)uracil (R00066, EC 2.5.1.9). Catalysed by riboflavin synthase: GTQ55_03545.
Step 8: Riboflavin => FMN. ATP + Riboflavin <=> ADP + FMN (R00549, EC 2.7.1.26). Catalysed by riboflavin kinase / FMN adenylyltransferase: ribF (GTQ55_04110).
Step 9: FMN => FAD. ATP + FMN <=> Diphosphate + FAD (R00161, EC 2.7.7.2). Catalysed by riboflavin kinase / FMN adenylyltransferase: ribF.

Reaction sequence 15 (genes listed for only part of it):
Step 1: Malonyl-[acyl-carrier protein] => Malonyl-[acp] methyl ester. S-Adenosyl-L-methionine + Malonyl-[acyl-carrier protein] <=> S-Adenosyl-L-homocysteine + Malonyl-[acp] methyl ester (R09543, EC 2.1.1.197). Catalysed by malonyl-CoA O-methyltransferase: bioC (GTQ55_02090).
Step 2: Malonyl-[acp] methyl ester => 3-Ketoglutaryl-[acp] methyl ester. Malonyl-[acp] methyl ester + Malonyl-[acyl-carrier protein] <=> 3-Ketoglutaryl-[acp] methyl ester + CO2 + Acyl-carrier protein (R10115, EC 2.3.1.179, 2.3.1.41). Catalysed by 3-oxoacyl-[acyl-carrier-protein] synthase I: fabB (GTQ55_14560); 3-oxoacyl-[acyl-carrier-protein] synthase II: fabF (GTQ55_09405).
Step 3: 3-Ketoglutaryl-[acp] methyl ester => 3-Hydroxyglutaryl-[acp] methyl ester. 3-Ketoglutaryl-[acp] methyl ester + NADPH + H+ <=> 3-Hydroxyglutaryl-[acp] methyl ester + NADP+ (R10116, EC 1.1.1.100). Catalysed by 3-oxoacyl-[acyl-carrier protein] reductase: GTQ55_05965, GTQ55_08280, fabG (GTQ55_09415).
Step 4: 3-Hydroxyglutaryl-[acp] methyl ester => Enoylglutaryl-[acp] methyl ester. 3-Hydroxyglutaryl-[acp] methyl ester <=> Enoylglutaryl-[acp] methyl ester + H2O (R10117, EC 4.2.1.59). Catalysed by 3-hydroxyacyl-[acyl-carrier-protein] dehydratase: fabZ (GTQ55_11350).
Step 5: Enoylglutaryl-[acp] methyl ester => Glutaryl-[acp] methyl ester. Reaction R10118. No gene is listed for this step.
Step 6: Glutaryl-[acp] methyl ester => 3-Ketopimeloyl-[acp] methyl ester. Glutaryl-[acp] methyl ester + Malonyl-[acyl-carrier protein] <=> 3-Ketopimeloyl-[acp] methyl ester + CO2 + Acyl-carrier protein (R10119, EC 2.3.1.179, 2.3.1.41). Catalysed by 3-oxoacyl-[acyl-carrier-protein] synthase I: fabB; 3-oxoacyl-[acyl-carrier-protein] synthase II: fabF.
Step 7: 3-Ketopimeloyl-[acp] methyl ester => 3-Hydroxypimeloyl-[acp] methyl ester. 3-Ketopimeloyl-[acp] methyl ester + NADPH + H+ <=> 3-Hydroxypimeloyl-[acp] methyl ester + NADP+ (R10120, EC 1.1.1.100). Catalysed by 3-oxoacyl-[acyl-carrier protein] reductase: GTQ55_05965, GTQ55_08280, fabG.
Step 8: 3-Hydroxypimeloyl-[acp] methyl ester => Enoylpimeloyl-[acp] methyl ester. 3-Hydroxypimeloyl-[acp] methyl ester <=> Enoylpimeloyl-[acp] methyl ester + H2O (R10121, EC 4.2.1.59). Catalysed by 3-hydroxyacyl-[acyl-carrier-protein] dehydratase: fabZ.
Step 9: Enoylpimeloyl-[acp] methyl ester => Pimeloyl-[acyl-carrier protein] methyl ester. Reaction R10122. No gene is listed for this step.
Step 10: Pimeloyl-[acyl-carrier protein] methyl ester => Pimeloyl-[acyl-carrier protein]. Reaction R09725. No gene is listed for this step.

Reaction sequence 16 (genes listed for only part of it):
Step 1: Sulfur-carrier protein => Adenylyl-[sulfur-carrier protein]. Reaction R07459. No gene is listed for this step.
Step 2: Adenylyl-[sulfur-carrier protein] => Thiocarboxy-[sulfur-carrier protein]. [Enzyme]-S-sulfanylcysteine + Adenylyl-[sulfur-carrier protein] + Reduced acceptor <=> AMP + Thiocarboxy-[sulfur-carrier protein] + [Enzyme]-cysteine + Acceptor (R07461, EC 2.8.1.4). Catalysed by tRNA uracil 4-sulfurtransferase: thiI (GTQ55_00950).
Step 3: New starting compound: Glycine => Iminoglycine. Glycine + Oxygen <=> Iminoglycine + Hydrogen peroxide (R07463, EC 1.4.3.19). Catalysed by glycine oxidase: thiO (GTQ55_06345).
Step 4: 1-Deoxy-D-xylulose 5-phosphate + Iminoglycine + Thiocarboxy-[sulfur-carrier protein] => 2-[(2R,5Z)-2-Carboxy-4-methylthiazol-5(2H)-ylidene]ethyl phosphate. 1-Deoxy-D-xylulose 5-phosphate + Iminoglycine + Thiocarboxy-[sulfur-carrier protein] <=> 2-[(2R,5Z)-2-Carboxy-4-methylthiazol-5(2H)-ylidene]ethyl phosphate + Sulfur-carrier protein + 2 H2O (R10247, EC 2.8.1.10). Catalysed by thiazole synthase: GTQ55_06355.
Step 5: 2-[(2R,5Z)-2-Carboxy-4-methylthiazol-5(2H)-ylidene]ethyl phosphate => 2-(2-Carboxy-4-methylthiazol-5-yl)ethyl phosphate. Reaction R09977. No gene is listed for this step.
Step 6: New starting compound: Aminoimidazole ribotide => 4-Amino-2-methyl-5-(phosphooxymethyl)pyrimidine. Aminoimidazole ribotide + S-Adenosyl-L-methionine <=> 4-Amino-2-methyl-5-(phosphooxymethyl)pyrimidine + 5'-Deoxyadenosine + L-Methionine + Formate + CO (R03472, EC 4.1.99.17). Catalysed by phosphomethylpyrimidine synthase: thiC (GTQ55_06340).
Step 7: 4-Amino-2-methyl-5-(phosphooxymethyl)pyrimidine => 4-Amino-5-hydroxymethyl-2-methylpyrimidine diphosphate. ATP + 4-Amino-2-methyl-5-(phosphooxymethyl)pyrimidine <=> ADP + 4-Amino-5-hydroxymethyl-2-methylpyrimidine diphosphate (R04509, EC 2.7.4.7). Catalysed by hydroxymethylpyrimidine/phosphomethylpyrimidine kinase: GTQ55_15925; hydroxymethylpyrimidine kinase / phosphomethylpyrimidine kinase / thiamine-phosphate diphosphorylase: thiE (GTQ55_06360).
Step 8: 4-Amino-5-hydroxymethyl-2-methylpyrimidine diphosphate + 2-(2-Carboxy-4-methylthiazol-5-yl)ethyl phosphate => Thiamin monophosphate. 4-Amino-5-hydroxymethyl-2-methylpyrimidine diphosphate + 2-(2-Carboxy-4-methylthiazol-5-yl)ethyl phosphate <=> Thiamin monophosphate + Diphosphate + CO2 (R10712, EC 2.5.1.3). Catalysed by hydroxymethylpyrimidine kinase / phosphomethylpyrimidine kinase / thiamine-phosphate diphosphorylase: thiE.
Step 9: Thiamin monophosphate => Thiamin diphosphate. ATP + Thiamin monophosphate <=> ADP + Thiamin diphosphate (R00617, EC 2.7.4.16). Catalysed by thiamine-monophosphate kinase: thiL (GTQ55_03565).

Reaction sequence 17:
Step 1: L-Glutamine => Carbamoyl phosphate. 2 ATP + L-Glutamine + HCO3- + H2O <=> 2 ADP + Orthophosphate + L-Glutamate + Carbamoyl phosphate (R00575, EC 6.3.5.5). Catalysed by carbamoyl-phosphate synthase large subunit: carB (GTQ55_14515); carbamoyl-phosphate synthase small subunit: carA (GTQ55_14520).
Step 2: Carbamoyl phosphate => N-Carbamoyl-L-aspartate. Carbamoyl phosphate + L-Aspartate <=> Orthophosphate + N-Carbamoyl-L-aspartate (R01397, EC 2.1.3.2). Catalysed by aspartate carbamoyltransferase catalytic subunit: GTQ55_13675.
Step 3: N-Carbamoyl-L-aspartate => (S)-Dihydroorotate. (S)-Dihydroorotate + H2O <=> N-Carbamoyl-L-aspartate (R01993, EC 3.5.2.3). Catalysed by dihydroorotase: pyrC (GTQ55_05840).
Step 4: (S)-Dihydroorotate => Orotate. (S)-Dihydroorotate + Quinone <=> Orotate + Hydroquinone (R01868, EC 1.3.5.2). Catalysed by dihydroorotate dehydrogenase: GTQ55_08100.
Step 5: Orotate + 5-Phospho-alpha-D-ribose 1-diphosphate => Orotidine 5'-phosphate. Orotidine 5'-phosphate + Diphosphate <=> Orotate + 5-Phospho-alpha-D-ribose 1-diphosphate (R01870, EC 2.4.2.10). Catalysed by orotate phosphoribosyltransferase: pyrE (GTQ55_00520).
Step 6: Orotidine 5'-phosphate => UMP. Orotidine 5'-phosphate <=> UMP + CO2 (R00965, EC 4.1.1.23). Catalysed by orotidine-5'-phosphate decarboxylase: pyrF (GTQ55_10725).

Reaction sequence 18 (genes listed for only part of it):
Step 1: L-Valine <=> 3-Methyl-2-oxobutanoic acid. L-Valine + 2-Oxoglutarate <=> 3-Methyl-2-oxobutanoic acid + L-Glutamate (R01214, EC 2.6.1.42). Catalysed by branched-chain amino acid aminotransferase: GTQ55_03085, GTQ55_04505.
Step 2: 3-Methyl-2-oxobutanoic acid => 2-Dehydropantoate. 5,10-Methylenetetrahydrofolate + 3-Methyl-2-oxobutanoic acid + H2O <=> Tetrahydrofolate + 2-Dehydropantoate (R01226, EC 2.1.2.11). Catalysed by 3-methyl-2-oxobutanoate hydroxymethyltransferase: panB (GTQ55_13535).
Step 3: 2-Dehydropantoate => (R)-Pantoate. Reaction R02472. No gene is listed for this step.
Step 4: New starting compound: L-Aspartate => beta-Alanine. L-Aspartate <=> beta-Alanine + CO2 (R00489, EC 4.1.1.11). Catalysed by aspartate 1-decarboxylase: panD (GTQ55_02135).
Step 5: (R)-Pantoate + beta-Alanine => Pantothenate. ATP + (R)-Pantoate + beta-Alanine <=> AMP + Diphosphate + Pantothenate (R02473, EC 6.3.2.1). Catalysed by pantoate--beta-alanine ligase: GTQ55_02130.

Reaction sequence 19 (genes listed for only part of it):
Step 1: Tetrahydrofolate => 5,10-Methylenetetrahydrofolate. 5,10-Methylenetetrahydrofolate + Glycine + H2O <=> Tetrahydrofolate + L-Serine (R00945, EC 2.1.2.1). Catalysed by glycine hydroxymethyltransferase: GTQ55_03525.
Step 2: 5,10-Methylenetetrahydrofolate <=> 5,10-Methenyltetrahydrofolate. 5,10-Methylenetetrahydrofolate + NADP+ <=> 5,10-Methenyltetrahydrofolate + NADPH (R01220, EC 1.5.1.5). Catalysed by methylenetetrahydrofolate dehydrogenase (NADP+) / methenyltetrahydrofolate cyclohydrolase: folD (GTQ55_07950).
Step 3: 5,10-Methenyltetrahydrofolate <=> 10-Formyltetrahydrofolate. 5,10-Methenyltetrahydrofolate + H2O <=> 10-Formyltetrahydrofolate + H+ (R01655, EC 3.5.4.9). Catalysed by methylenetetrahydrofolate dehydrogenase (NADP+) / methenyltetrahydrofolate cyclohydrolase: folD.
Step 4: 10-Formyltetrahydrofolate => Tetrahydrofolate. Reaction R00943. No gene is listed for this step.

Further reactions:
* 1,4-Dihydroxy-2-naphthoyl-CoA => 1,4-Dihydroxy-2-naphthoate. 1,4-Dihydroxy-2-naphthoyl-CoA + H2O <=> 1,4-Dihydroxy-2-naphthoate + CoA (R07262, EC 3.1.2.28). Catalysed by 1,4-dihydroxy-2-naphthoyl-CoA hydrolase: GTQ55_15195.
* Demethylmenaquinol => Menaquinol. Demethylmenaquinol + S-Adenosyl-L-methionine <=> Menaquinol + S-Adenosyl-L-homocysteine (R09736, EC 2.1.1.163). Catalysed by demethylmenaquinone methyltransferase / 2-methoxy-6-polyprenyl-1,4-benzoquinol methylase: ubiE.
* Cob(II)yrinate a,c diamide => Adenosyl cobyrinate a,c diamide. 2 ATP + 2 Cob(II)yrinate a,c diamide + [Reduced NADPH---hemoprotein reductase] <=> 2 Triphosphate + 2 Adenosyl cobyrinate a,c diamide + [Oxidized NADPH---hemoprotein reductase] (R12184, EC 2.5.1.17). Catalysed by cob(I)alamin adenosyltransferase: cobO (GTQ55_15725).
* Coproporphyrin III => Fe-coproporphyrin III. Fe-coproporphyrin III + 2 H+ <=> Coproporphyrin III + Fe2+ (R11329, EC 4.99.1.9). Catalysed by protoporphyrin/coproporphyrin ferrochelatase: GTQ55_11085.
* L-Tryptophan => L-Formylkynurenine. L-Tryptophan + Oxygen <=> L-Formylkynurenine (R00678, EC 1.13.11.11). Catalysed by tryptophan 2,3-dioxygenase: GTQ55_04420.
* D-Glucose 1-phosphate => UDP-glucose. UTP + D-Glucose 1-phosphate <=> Diphosphate + UDP-glucose (R00289, EC 2.7.7.9). Catalysed by UTP--glucose-1-phosphate uridylyltransferase: galU (GTQ55_13890), galU (GTQ55_14550).
* UDP-glucose => UDP-glucuronate. UDP-glucose + H2O + 2 NAD+ <=> UDP-glucuronate + 2 NADH + 2 H+ (R00286, EC 1.1.1.22). Catalysed by UDPglucose 6-dehydrogenase: GTQ55_03095, GTQ55_13840.
* Thiamin monophosphate => Thiamine. Thiamin monophosphate + H2O <=> Thiamine + Orthophosphate (R02135, EC 3.1.3.1). Catalysed by alkaline phosphatase: GTQ55_00735, GTQ55_00740.
* 3-Aminopropanal => beta-Alanine. 3-Aminopropanal + NAD+ + H2O <=> beta-Alanine + NADH + H+ (R00904, EC 1.2.1.3). Catalysed by aldehyde dehydrogenase (NAD+): GTQ55_11645.
* 8-Amino-7-(carboxyamino)nonanoate => Dethiobiotin. 8-Amino-7-(carboxyamino)nonanoate + ATP <=> Dethiobiotin + ADP + Orthophosphate (R12934, EC 6.3.3.3). Catalysed by dethiobiotin synthetase: bioD.
* Chorismate => 4-Amino-4-deoxychorismate. Chorismate + L-Glutamine <=> 4-Amino-4-deoxychorismate + L-Glutamate (R01716, EC 2.6.1.85). Catalysed by para-aminobenzoate synthetase component I: pabB (GTQ55_09290).
* 4-Amino-4-deoxychorismate => 4-Aminobenzoate. 4-Amino-4-deoxychorismate <=> 4-Aminobenzoate + Pyruvate (R05553, EC 4.1.3.38). Catalysed by 4-amino-4-deoxychorismate lyase: GTQ55_09400.
* Phylloquinone => Phylloquinol. Phylloquinone + NADH + H+ <=> Phylloquinol + NAD+ (R03816, EC 1.6.5.2). Catalysed by NAD(P)H dehydrogenase (quinone): wrbA (GTQ55_11775).
* Heme => Heme O. Heme + H2O + trans,trans-Farnesyl diphosphate <=> Heme O + Diphosphate (R07411, EC 2.5.1.141). Catalysed by heme o synthase: GTQ55_17520.
* Heme O => Heme A. Heme O + H2O + 2 Acceptor <=> Heme A + 2 Reduced acceptor (R07412, EC 1.17.99.9). Catalysed by heme a synthase: GTQ55_17525.
* GTP => 7,8-Dihydroneopterin 3'-triphosphate. GTP + H2O <=> 7,8-Dihydroneopterin 3'-triphosphate + Formate (R00424, EC 3.5.4.16). Catalysed by GTP cyclohydrolase IA: folE.
* 4-Methyl-5-(2-phosphooxyethyl)thiazole + 4-Amino-5-hydroxymethyl-2-methylpyrimidine diphosphate => Thiamin monophosphate. 4-Amino-5-hydroxymethyl-2-methylpyrimidine diphosphate + 4-Methyl-5-(2-phosphooxyethyl)thiazole <=> Diphosphate + Thiamin monophosphate (R03223, EC 2.5.1.3). Catalysed by hydroxymethylpyrimidine kinase / phosphomethylpyrimidine kinase / thiamine-phosphate diphosphorylase: thiE.
* Menaquinone => Menaquinol. Menaquinone + H+ + NADH <=> Menaquinol + NAD+ (R02964, EC 1.6.5.2). Catalysed by NAD(P)H dehydrogenase (quinone): wrbA.
* NAD+ => NADP+. ATP + NAD+ <=> ADP + NADP+ (R00104, EC 2.7.1.23). Catalysed by NAD+ kinase: GTQ55_08005.
* Dihydrofolate <=> Folate. Dihydrofolate + NAD+ <=> Folate + NADH + H+ (R02235, EC 1.5.1.3). Catalysed by dihydrofolate reductase: GTQ55_02975.
* Folate => Tetrahydrofolate. Tetrahydrofolate + 2 NAD+ <=> Folate + 2 NADH + 2 H+ (R00937, EC 1.5.1.3). Catalysed by dihydrofolate reductase: GTQ55_02975.
* Tetrahydrofolate <=> THF-L-glutamate. ATP + Tetrahydrofolate + L-Glutamate <=> ADP + Orthophosphate + THF-L-glutamate (R00942, EC 6.3.2.17). Catalysed by dihydrofolate synthase / folylpolyglutamate synthase: folC.
* Folate => Tetrahydrofolate. Tetrahydrofolate + 2 NADP+ <=> Folate + 2 NADPH + 2 H+ (R00940, EC 1.5.1.3). Catalysed by dihydrofolate reductase: GTQ55_02975.
* Dihydrofolate <=> Folate. Dihydrofolate + NADP+ <=> Folate + NADPH + H+ (R02236, EC 1.5.1.3). Catalysed by dihydrofolate reductase: GTQ55_02975.
* UDP-glucuronate <=> UDP-D-galacturonate (R01385, EC 5.1.3.6). Catalysed by UDP-glucuronate 4-epimerase: GTQ55_03160.
* 4-Amino-5-hydroxymethyl-2-methylpyrimidine => 4-Amino-2-methyl-5-(phosphooxymethyl)pyrimidine. ATP + 4-Amino-5-hydroxymethyl-2-methylpyrimidine <=> ADP + 4-Amino-2-methyl-5-(phosphooxymethyl)pyrimidine (R03471, EC 2.7.1.49). Catalysed by hydroxymethylpyrimidine/phosphomethylpyrimidine kinase: GTQ55_15925; hydroxymethylpyrimidine kinase / phosphomethylpyrimidine kinase / thiamine-phosphate diphosphorylase: thiE.
* Enzyme N6-(dihydrolipoyl)lysine <=> Enzyme N6-(lipoyl)lysine. Enzyme N6-(dihydrolipoyl)lysine + NAD+ <=> Enzyme N6-(lipoyl)lysine + NADH + H+ (R07618, EC 1.8.1.4). Catalysed by dihydrolipoyl dehydrogenase: lpdA (GTQ55_05375).
* L-Methionine => S-Adenosyl-L-methionine. Orthophosphate + Diphosphate + S-Adenosyl-L-methionine <=> ATP + L-Methionine + H2O (R00177, EC 2.5.1.6). Catalysed by S-adenosylmethionine synthetase: GTQ55_02390.
* Cob(I)alamin => Cobamide coenzyme. ATP + Cob(I)alamin <=> Triphosphate + Cobamide coenzyme (R01492, EC 2.5.1.17). Catalysed by cob(I)alamin adenosyltransferase: cobO.
* Biopterin => Tetrahydrobiopterin. Tetrahydrobiopterin + 2 NADP+ <=> Biopterin + 2 NADPH + 2 H+ (R01812, EC 1.5.1.33). Catalysed by pteridine reductase: GTQ55_16140.
* 3-(4-Hydroxyphenyl)pyruvate => Homogentisate. 3-(4-Hydroxyphenyl)pyruvate + Oxygen <=> Homogentisate + CO2 (R02521, EC 1.13.11.27). Catalysed by 4-hydroxyphenylpyruvate dioxygenase: hppD (GTQ55_17240).
* L-Cysteine => [Enzyme]-S-sulfanylcysteine. [Enzyme]-cysteine + L-Cysteine <=> [Enzyme]-S-sulfanylcysteine + L-Alanine (R07460, EC 2.8.1.7). Catalysed by cysteine desulfurase: GTQ55_13005.
* Biopterin => 7,8-Dihydrobiopterin. 7,8-Dihydrobiopterin + NADP+ <=> Biopterin + NADPH + H+ (R12644, EC 1.5.1.33). Catalysed by pteridine reductase: GTQ55_16140.
* 7,8-Dihydrobiopterin => Tetrahydrobiopterin. Tetrahydrobiopterin + NADP+ <=> 7,8-Dihydrobiopterin + NADPH + H+ (R11765, EC 1.5.1.3, 1.5.1.33). Catalysed by dihydrofolate reductase: GTQ55_02975; pteridine reductase: GTQ55_16140.
* THF-polyglutamate <=> THF-polyglutamate. ATP + THF-polyglutamate(n) + L-Glutamate <=> ADP + Orthophosphate + THF-polyglutamate(n+1) (R04241, EC 6.3.2.17). Catalysed by dihydrofolate synthase / folylpolyglutamate synthase: folC.

Name of this pathway: Biosynthesis of cofactors - Microbulbifer hydrolyticus
KEGG pathway mhyd01240

Modules complete in this genome:
* Tetrahydrofolate biosynthesis, GTP => THF (M00126)
* Adenine ribonucleotide biosynthesis, IMP => ADP,ATP (M00049)
* Pyrimidine ribonucleotide biosynthesis, UMP => UDP/UTP,CDP/CTP (M00052)
* NAD biosynthesis, aspartate => quinolinate => NAD (M00115)
* Ubiquinone biosynthesis, prokaryotes, chorismate (+ polyprenyl-PP) => ubiquinol (M00117)
* Glutathione biosynthesis, glutamate => glutathione (M00118)
* Coenzyme A biosynthesis, pantothenate => CoA (M00120)
* Heme biosynthesis, plants and bacteria, glutamate => heme (M00121)
* Biotin biosynthesis, pimeloyl-ACP/CoA => biotin (M00123)
* Pyridoxal phosphate biosynthesis, erythrose-4P => pyridoxal-P (M00124)
* Siroheme biosynthesis, glutamyl-tRNA => siroheme (M00846)
* Lipoic acid biosynthesis, plants and bacteria, octanoyl-ACP => dihydrolipoyl-E2/H (M00881)
* Molybdenum cofactor biosynthesis, GTP => molybdenum cofactor (M00880)
